Path2Models BMID000000141824: Ethylbenzene degradation
Organism: Campylobacter concisus (strain 13826)
1 reaction and 1 gene.
The model assigns no subsystems; reactions are grouped by the KEGG pathway of their KEGG reaction, so a group may be only a fragment of its pathway. Arrows are two-way because the pipeline did not curate directions.

1. R05506 (MNXR59866_i), EC 2.3.1.-, 2.3.1.16
   CoA + 3-oxo-3-phenylpropionyl-CoA <=> acetyl-CoA(4-) + benzoyl-CoA  (intracellular)
   Genes: CCC13826_1515
   KEGG R05506